One subsystem of AGORA2 Escherichia coli KTE220, a genome-scale metabolic model of Escherichia coli KTE220, version 2.01: 31 reactions and 34 genes.

- phosphate + Sucrose ⇌ D-Fructose + D-Glucose 1-phosphate in the cytosol. Glucosyltransferase IV, reversible (EC 2.4.1.-), encoded by WP_001441953.1.
- D-Arabinose 5-phosphate + H2O + Phosphoenolpyruvate ⇌ 3-Deoxy-D-manno-octulosonate 8-phosphate + phosphate in the cytosol. 3-deoxy-D-manno-octulosonic-acid 8-phosphate synthease, reversible (EC 2.5.1.55), encoded by A17E_RS18275.
- H2O + 3-Deoxy-D-manno-octulosonate 8-phosphate → 3-Deoxy-D-manno-2-octulosonate + phosphate in the cytosol. 3-deoxy-manno-octulosonate-8-phosphatase (EC 3.1.3.45), encoded by A17E_RS07980.
- CTP + 3-Deoxy-D-manno-2-octulosonate → CMP-3-deoxy-D-manno-octulosonate + Diphosphate in the cytosol. 3-deoxy-manno-octulosonate cytidylyltransferase (EC 2.7.7.38), encoded by (A17E_RS09200 or A17E_RS20355 or WP_000011621.1 or WP_001327873.1) or (WP_000922440.1 or A17E_RS00630 or A17E_RS17555).
- CMP-3-deoxy-D-manno-octulosonate + KDO-lipid IV(A) ⇌ CMP + H+ + KDO(2)-lipid IV(A) in the cytosol. 3-deoxy-D-manno-octulosonic acid transferase (EC 2.4.99.13), no gene assigned.
- Dodecanoyl-ACP (n-C12:0ACP) + KDO(2)-lipid IV(A) → acyl carrier protein + KDO(2)-lipid IV(A) with laurate in the cytosol. Endotoxin Synthesis (lauroyl transferase) (EC 2.3.1.-), encoded by A17E_RS12335 or A17E_RS19285 or A17E_RS15390 or WP_001295958.1.
- KDO(2)-lipid IV(A) with laurate + Myristoyl-ACP (n-C14:0ACP) → acyl carrier protein + KDO(2)-lipid (A) in the cytosol. Endotoxin Synthesis (myristoyl transferase) (EC 2.3.1.-), encoded by WP_001443144.1.
- ADP-L-glycero-D-manno-heptose + KDO(2)-lipid (A) → ADP + H+ + heptosyl-kdo2-lipidA in the cytosol. heptosyltransferase I (LPS core synthesis) (EC 2.4.1.-), encoded by A17E_RS05860.
- ADP-L-glycero-D-manno-heptose + heptosyl-kdo2-lipidA → ADP + H+ + heptosyl-heptosyl-kdo2-lipidA in the cytosol. heptosyltransferase II (LPS core synthesis) (EC 2.4.1.-), encoded by A17E_RS05865.
- ATP + heptosyl-heptosyl-kdo2-lipidA → ADP + H+ + phospho-heptosyl-heptosyl-kdo2-lipidA in the cytosol. LPS heptose kinase I (LPS core synthesis) (EC 2.7.1.166), encoded by A17E_RS05825.
- ADP-L-glycero-D-manno-heptose + phospho-heptosyl-heptosyl-kdo2-lipidA → ADP + H+ + heptosyl-phospho-heptosyl-heptosyl-kdo2-lipidA in the cytosol. heptosyltransferase III (LPS core synthesis) (EC 2.4.1.-), encoded by A17E_RS05815.
- ATP + heptosyl-phospho-heptosyl-heptosyl-kdo2-lipidA → ADP + H+ + phospho-heptosyl-phospho-heptosyl-heptosyl-kdo2-lipidA in the cytosol. LPS heptose kinase II (LPS core synthesis) (EC 2.7.1.167), encoded by A17E_RS05840.
- CMP-3-deoxy-D-manno-octulosonate + phospho-heptosyl-phospho-heptosyl-heptosyl-kdo2-lipidA → CMP + H+ + kdo-phospho-heptosyl-phospho-heptosyl-heptosyl-kdo2-lipidA in the cytosol. 3-deoxy-D-manno-octulosonic acid transferase III (LPS core biosynthesis) (EC 2.4.99.12), no gene assigned.
- dTDP-L-rhamnose + kdo-phospho-heptosyl-phospho-heptosyl-heptosyl-kdo2-lipidA → dTDP + H+ + inner core oligosaccharide lipid A (E coli) in the cytosol. rhamnosyltransferase I (LPS core biosynthesis) (EC 2.4.1.-), no gene assigned.
- inner core oligosaccharide lipid A (E coli) + UDPglucose → glucosyl-inner core oligosaccharide lipid A + H+ + UDP in the cytosol. glucosyltransferase I (LPS core synthesis) (EC 2.4.1.-), encoded by A17E_RS05820.
- glucosyl-inner core oligosaccharide lipid A + UDPglucose → galactosyl-glucosyl-inner core oligosaccharide lipid A + H+ + UDP in the cytosol. galactosyltransferase I (LPS core synthesis) (EC 2.4.1.-), no gene assigned.
- galactosyl-glucosyl-inner core oligosaccharide lipid A + UDPglucose → glucosyl-galactosyl-glucosyl-inner core oligosaccharide lipid A + H+ + UDP in the cytosol. glucosyltransferase II (LPS core synthesis) (EC 2.4.1.-), no gene assigned.
- glucosyl-galactosyl-glucosyl-inner core oligosaccharide lipid A + UDPglucose → glucosyl-glucosyl-galactosyl-glucosyl-inner core oligosaccharide lipid A + H+ + UDP in the cytosol. glucosyltransferase III (LPS core synthesis) (EC 2.4.1.-), encoded by A17E_RS05845.
- ADP-L-glycero-D-manno-heptose + glucosyl-glucosyl-galactosyl-glucosyl-inner core oligosaccharide lipid A → ADP + core oligosaccharide lipid A + H+ in the cytosol. heptosyltransferase IV (LPS core synthesis) (EC 2.4.1.56), no gene assigned.
- CMP-3-deoxy-D-manno-octulosonate + 2,3,23-Tetrakis(beta-hydroxymyristoyl)-D-glucosaminyl-1,6-beta-D-glucosamine 1,4-bisphosphate → CMP + H+ + KDO-lipid IV(A) in the cytosol. 3-deoxy-D-manno-octulosonic acid transferase (EC 2.4.99.12), no gene assigned.
- Sedoheptulose 7-phosphate ⇌ D-Glycero-D-manno-heptose 7-phosphate in the cytosol. sedoheptulose 7-phosphate isomerase (reversible) (EC 5.3.1.-), no gene assigned.
- ATP + D-Glycero-D-manno-heptose 7-phosphate → ADP + D-Glycero-D-manno-heptose 1,7-bisphosphate + H+ in the cytosol. D-glycero-D-manno-heptose 7-phosphate kinase (EC 2.7.1.167, 2.7.7.70), no gene assigned.
- D-Glycero-D-manno-heptose 1,7-bisphosphate + H2O → D-Glycero-D-manno-heptose 1-phosphate + phosphate in the cytosol. D-glycero-D-manno-heptose 1,7-bisphosphate phosphatase (EC 3.1.3.82, 3.1.3.83), encoded by A17E_RS00490 or WP_001298457.1.
- ATP + D-Glycero-D-manno-heptose 1-phosphate + H+ → ADP-D-glycero-D-manno-heptose + Diphosphate in the cytosol. D-glycero-D-manno-hepose 1-phosphate adenyltransferase (EC 2.7.1.167, 2.7.7.70), no gene assigned.
- ADP-D-glycero-D-manno-heptose → ADP-L-glycero-D-manno-heptose in the cytosol. ADP-D-glycero-D-manno-heptose epimerase (EC 5.1.3.20), encoded by A17E_RS05870 or WP_001295733.1.
- dTDP-4-dehydro-6-deoxy-L-mannose(2-) + H+ + NADPH ⇌ dTDP-L-rhamnose + NADP+ in the cytosol. dTDP-4-dehydrorhamnose reductase, reversible (EC 1.1.1.133), no gene assigned.
- H2O + UDP-3-O-(3-hydroxytetradecanoyl)-N-acetylglucosamine → Acetate + UDP-3-O-(3-hydroxytetradecanoyl)-D-glucosamine in the cytosol. UDP-3-O-acetylglucosamine deacetylase (EC 3.5.1.108), encoded by WP_000595482.1 or A17E_RS01035.
- (R)-3-Hydroxytetradecanoyl-[acyl-carrier protein] + UDP-3-O-(3-hydroxytetradecanoyl)-D-glucosamine → acyl carrier protein + H+ + UDP-2,3-bis(3-hydroxytetradecanoyl)glucosamine in the cytosol. UDP-3-O-(3-hydroxymyristoyl)glucosamine acyltransferase (EC 2.3.1.191), encoded by A17E_RS00610.
- 2,3-Bis(3-hydroxytetradecanoyl)-beta-D-glucosaminyl 1-phosphate + UDP-2,3-bis(3-hydroxytetradecanoyl)glucosamine → H+ + Lipid A Disaccharide + UDP in the cytosol. Lipid A disaccaride synthase (EC 2.4.1.182), encoded by A17E_RS00595 or WP_000139678.1.
- ATP + Lipid A Disaccharide → ADP + H+ + 2,3,23-Tetrakis(beta-hydroxymyristoyl)-D-glucosaminyl-1,6-beta-D-glucosamine 1,4-bisphosphate in the cytosol. Tetraacyldisaccharide 4kinase (EC 2.7.1.130), encoded by WP_000570571.1 or A17E_RS20370.
- H2O + UDP-2,3-bis(3-hydroxytetradecanoyl)glucosamine → 2 H+ + 2,3-Bis(3-hydroxytetradecanoyl)-beta-D-glucosaminyl 1-phosphate + UMP in the cytosol. UDP-sugar hydrolase (EC 3.6.1.45), encoded by A17E_RS22020.

Subsystem: Lipopolysaccharide biosynthesis